L-proline biosynthesis III in an organism or community that the file does not name
Subsystem of filtered-Reactions.tbl (DriesClose/Validation-PaRMMoSaHN), a genome-scale metabolic model of an organism or community that the file does not name. It holds 5 reactions and 1 gene.

reaction | equation | compartment | EC | gene rule | PMID
rxn02356_c0: trans-4-Hydroxy-L-proline:NAD+ 5-oxidoreductase | NAD + trans-4-Hydroxy-L-proline -> 2 H+ + NADH + 3-Hydroxy-L-1-pyrroline-5-carboxylate | cytosol | 1.5.1.2 | NOEMGP_21100 | -
rxn02358_c0: trans-4-Hydroxy-L-proline:NADP+ 5-oxidoreductase | NADP + trans-4-Hydroxy-L-proline -> 2 H+ + NADPH + 3-Hydroxy-L-1-pyrroline-5-carboxylate | cytosol | 1.5.1.2 | NOEMGP_21100 | -
rxn00929_c0: L-Proline:NAD+ 5-oxidoreductase | 2 H+ + NADH + 1-Pyrroline-5-carboxylate -> NAD + L-Proline | cytosol | 1.5.1.2 | NOEMGP_21100 | -
rxn13741_c0: proline oxidase | L-Proline + Ubiquinone-8 -> H+ + 1-Pyrroline-5-carboxylate + Ubiquinol-8 | cytosol | 1.5.1.2 | NOEMGP_21100 | -
rxn00931_c0: L-Proline:NADP+ 5-oxidoreductase | 2 H+ + NADPH + 1-Pyrroline-5-carboxylate -> NADP + L-Proline | cytosol | 1.5.1.2 | NOEMGP_21100 | -